AGORA2 Staphylococcus epidermidis 528m: Naphthalene degradation
Organism: Staphylococcus epidermidis 528m
3 reactions and 1 gene.

- 4-Hydroxymethylsalicylate + 2 H+ + NADH + O2 -> 4-Hydroxymethylcatechol + CO2 + H2O + NAD+ in the cytosol. salicylate,NADH:oxygen oxidoreductase (EC 1.14.13.1), encoded by H701_RS11660. MetaNetX MNXR74932.
- 2 H+ + m-Cresotic acid + NADH + O2 -> 4-Methylcatechol + CO2 + H2O + NAD+ in the cytosol. salicylate,NADH:oxygen oxidoreductase (EC 1.14.13.1), encoded by H701_RS11660. MetaNetX MNXR60327.
- 3-Methylsalicylate + 2 H+ + NADH + O2 -> 3-Methylcatechol + CO2 + H2O + NAD+ in the cytosol. salicylate,NADH:oxygen oxidoreductase (EC 1.14.13.1), encoded by H701_RS11660. MetaNetX MNXR60320.